KBase model GCF_000418365.1: Methane metabolism
Organism: Corynebacterium terpenotabidum Y-11
3 reactions and 3 genes.
The model file names no subsystems; reactions are grouped by the subsystem or pathway that their identifiers have in BiGG, VMH, KEGG or MetaCyc, so a group may be only a fragment of its pathway.

reaction | equation | compartment | EC | gene rule | PMID
rxn00545_c0: ATP:D-fructose-6-phosphate 1-phosphotransferase | ATP + D-fructose-6-phosphate <=> ADP + H+ + D-fructose-1,6-bisphosphate | cytosol | 2.7.1.11 | A606_RS07450 | -
rxn00549_c0: D-Fructose-1,6-bisphosphate 1-phosphohydrolase | H2O + D-fructose-1,6-bisphosphate => Phosphate + D-fructose-6-phosphate | cytosol | 3.1.3.11 | A606_RS08015 | -
rxn00786_c0: D-fructose-1,6-bisphosphate D-glyceraldehyde-3-phosphate-lyase (glycerone-phosphate-forming) | D-fructose-1,6-bisphosphate <=> Glycerone-phosphate + Glyceraldehyde3-phosphate | cytosol | 4.1.2.13 | A606_RS01565 | -

Genes: A606_RS07450, A606_RS08015, A606_RS01565